One subsystem of EMBL GEMs Vibrio mediterranei NBRC 15635, a genome-scale metabolic model of Vibrio mediterranei NBRC 15635: 15 reactions and 16 genes.
The model file names no subsystems; reactions are grouped by the subsystem or pathway that their identifiers have in BiGG, VMH, KEGG or MetaCyc, so a group may be only a fragment of its pathway.

- Allantoate + H2O <-> (-)-Ureidoglycolate + Urea in the cytosol. Allantoate amidinohydrolase  reversible (EC 3.5.3.4), encoded by alc [WP_062460123_1].
- ATP + Alpha-D-Ribose 5-phosphate <-> AMP + H+ + 5-Phospho-alpha-D-ribose 1-diphosphate in the cytosol. Phosphoribosylpyrophosphate synthetase (EC 2.7.6.1), encoded by HOP38_RS03630 [WP_031495558_1].
- ATP + 5-Phospho-alpha-D-ribose 1-diphosphate -> Diphosphate + 1-(5-Phosphoribosyl)-ATP in the cytosol. ATP phosphoribosyltransferase (EC 2.4.2.17), encoded by hisG [WP_006074105_1].
- H2O + 1-(5-Phosphoribosyl)-ATP -> H+ + Diphosphate + 1-(5-Phosphoribosyl)-AMP in the cytosol. Phosphoribosyl-ATP pyrophosphatase (EC 3.6.1.31), encoded by WP_038230069.1.
- H2O + 1-(5-Phosphoribosyl)-AMP -> 1-(5-Phosphoribosyl)-5-[(5-phosphoribosylamino)methylideneamino]imidazole-4-carboxamide in the cytosol. Phosphoribosyl-AMP cyclohydrolase (EC 3.5.4.19), encoded by WP_038230069.1.
- 1-(5-Phosphoribosyl)-5-[(5-phosphoribosylamino)methylideneamino]imidazole-4-carboxamide <-> 5-[(5-phospho-1-deoxyribulos-1-ylamino)methylideneamino]-1-(5-phosphoribosyl)imidazole-4-carboxamide in the cytosol. 1-(5-phosphoribosyl)-5-[(5-phosphoribosylamino)methylideneamino)imidazole-4-carboxamide isomerase (EC 5.3.1.16), encoded by WP_062460411.1.
- L-Glutamine + 5-[(5-phospho-1-deoxyribulos-1-ylamino)methylideneamino]-1-(5-phosphoribosyl)imidazole-4-carboxamide -> 5-Amino-1-(5-Phospho-D-ribosyl)imidazole-4-carboxamide + D-erythro-1-(Imidazol-4-yl)glycerol 3-phosphate + L-Glutamate + H+ in the cytosol. Imidazole-glycerol-3-phosphate synthase (EC 4.1.3.-), encoded by WP_006074116.1 and WP_038230067.1.
- D-erythro-1-(Imidazol-4-yl)glycerol 3-phosphate -> H2O + 3-(Imidazol-4-yl)-2-oxopropyl phosphate in the cytosol. Imidazoleglycerol-phosphate dehydratase (EC 4.2.1.19), encoded by hisB [WP_006074110_1].
- L-Glutamate + 3-(Imidazol-4-yl)-2-oxopropyl phosphate -> 2-Oxoglutarate + L-Histidinol phosphate in the cytosol. Histidinol-phosphate transaminase (EC 2.6.1.9), encoded by WP_062460309.1.
- H2O + L-Histidinol phosphate -> L-Histidinol + Phosphate in the cytosol. Histidinol-phosphatase (EC 3.1.3.15), encoded by hisB [WP_006074110_1] or WP_082795515.1.
- H2O + L-Histidinol + 2 NAD+ -> 3 H+ + L-Histidine + 2 NADH in the cytosol. Histidinol dehydrogenase (EC 1.1.1.23), encoded by WP_038230064.1.
- L-Histidine -> Ammonium + Urocanate in the cytosol. Histidase r (EC 4.3.1.3), encoded by WP_062455733.1 or WP_062457460.1.
- H2O + Urocanate -> 4-Imidazolone-5-propanoate in the cytosol. Urocanase (EC 4.2.1.49), encoded by WP_062455730.1.
- H2O + 4-Imidazolone-5-propanoate -> H+ + N-Formimidoyl-L-glutamate in the cytosol. Imidazolonepropionase (EC 3.5.2.7), encoded by WP_062455723.1.
- H+ + H2O + N-Formimidoyl-L-glutamate -> L-Glutamate + Formamide in the cytosol. Formimidoylglutamase (EC 3.5.3.8), encoded by WP_062455726.1.

Genes: alc, hisG, WP_062455726.1, WP_062455733.1, WP_062457460.1, WP_038230064.1, hisB, WP_082795515.1, WP_062460309.1, WP_006074116.1, WP_038230067.1, WP_062455723.1, WP_038230069.1, WP_062460411.1, HOP38_RS03630, WP_062455730.1

Subsystem: Histidine metabolism